RA9 (SystemsBioinformatics/pub-data): gallate degradation III (anaerobic)
Organism: Pseudomonas putida KT2440
4 reactions and 4 genes.

- acetyl-CoA + phosphate ⇌ acetyl phosphate + coenzyme A in the system. phosphotransacetylase;phosphate acetyltransferase (EC 2.3.1.8), encoded by PP_0774.
- acetate + ATP ⇌ acetyl phosphate + ADP in the system. acetate kinase (EC 2.7.2.1), encoded by PP_1457.
- (S)-3-hydroxybutanoyl-CoA ⇌ crotonyl-CoA + H2O in the system. (S)-3-hydroxybutanoyl-CoA hydro-lyase (crotonoyl-CoA-forming);3-hydroxybutyryl-CoA dehydratase;crotonase;(S)-3-hydroxybutanoyl-CoA hydratase;crotonyl-CoA hydratase (EC 4.2.1.150), encoded by PP_3732.
- crotonyl-CoA + ETF-Reduced → butanoyl-CoA + ETF-Oxidized + H+ in the system. butyryl-CoA dehydrogenase;butanoyl-CoA dehydrogenase (EC 1.3.8.1), encoded by PP_3725. PMID 13130521, 13319294, 13130522, 7601336.